SRR9206479.asm1 (Gibbons-Lab/2021_microbiome_course_data): Purine metabolism
Organism: an organism or community that the file does not name
8 reactions and 5 genes.
The model file names no subsystems; reactions are grouped by the subsystem or pathway that their identifiers have in BiGG, VMH, KEGG or MetaCyc, so a group may be only a fragment of its pathway.

- DGDP + H+ + Phosphoenolpyruvate => DGTP + Pyruvate in the cytosol. DGTP:pyruvate 2-O-phosphotransferase, cytosol (EC 2.7.1.40), encoded by k141_16_57. Rhea 30791, 30792; KEGG R01858; MetaNetX MNXR95613.
- Allantoin [extracellular space] + H+ [extracellular space] => Allantoin [cytosol] + H+ [cytosol]. Allantoin transport in via proton symport, no gene assigned. MetaNetX MNXR95770.
- ADP + ATP + 4 H+ => P1,P3-Bis(5-adenosyl) triphosphate + Diphosphate in the cytosol. AP3S, encoded by k141_29_70.
- H2O + P1,P3-Bis(5-adenosyl) triphosphate => ADP + AMP + 5 H+ in the cytosol. TPHAP, no gene assigned.
- ATP + Deoxyguanosine => ADP + DGMP + H+ in the cytosol. Deoxyguanosine kinase (EC 2.7.1.113, 2.7.1.145, 2.7.1.74), encoded by k141_16_38 or k141_31_162. Rhea 19201, 19202; KEGG R01967; MetaNetX MNXR97323.
- ATP + GTP + 6 H+ => AMP + PppGpp in the cytosol. GDPDPKE, encoded by k141_31_196.
- H2O + PppGpp => GTP + 7 H+ + Diphosphate in the cytosol. PPGPPDPE, encoded by k141_31_196.
- DADP + H+ + Phosphoenolpyruvate => DATP + Pyruvate in the cytosol. DATP:pyruvate O2-phosphotransferase Purine metabolism EC:2.7.1.40, encoded by k141_16_57. Rhea 30727, 30728; KEGG R01138; MetaNetX MNXR97145.

Genes: k141_16_57, k141_29_70, k141_16_38, k141_31_162, k141_31_196